Valine, leucine and isoleucine degradation in Lactobacillus delbrueckii subsp. lactis DSM 20072
Subsystem of Lactobacillus delbrueckii subsp. lactis DSM 20072 (Tjmoutinho/Lactobacillus), a genome-scale metabolic model of Lactobacillus delbrueckii subsp. lactis DSM 20072. It holds 4 reactions and 2 genes.
The model file names no subsystems; reactions are grouped by the subsystem or pathway that their identifiers have in BiGG, VMH, KEGG or MetaCyc, so a group may be only a fragment of its pathway.

reaction | equation | compartment | EC | gene rule | PMID
L-Isoleucine:2-oxoglutarate aminotransferase | 2-Oxoglutarate + L-Isoleucine <-> L-Glutamate + 3MOP | cytosol | 2.6.1.42 | 888027_._3_._peg_._278 | -
L-Valine:2-oxoglutarate aminotransferase | 2-Oxoglutarate + L-Valine <-> L-Glutamate + 3-Methyl-2-oxobutanoate | cytosol | 2.6.1.42, 2.6.1.6 | 888027_._3_._peg_._278 | -
L-Leucine:2-oxoglutarate aminotransferase | 2-Oxoglutarate + L-Leucine <-> L-Glutamate + 4MOP | cytosol | 2.6.1.42, 2.6.1.6, 2.6.1.67 | 888027_._3_._peg_._278 | -
acetyl-CoA:propanoyl-CoA 2-C-acetyltransferase | Acetyl-CoA + Propionyl-CoA <-> CoA + 2-Methylacetoacetyl-CoA | cytosol | 2.3.1.16, 2.3.1.9 | 888027_._3_._peg_._1784 | -